One subsystem of AGORA2 Enterococcus faecium EnGen0318, a genome-scale metabolic model of Enterococcus faecium EnGen0318, version 2.01: 31 reactions and 73 genes.

1. 6-phospho-beta-glucosidase, EC 3.2.1.86
   H2O + Salicin 6-phosphate → 2-(Hydroxymethyl)phenol + D-Glucose 6-phosphate  (cytosol)
   Genes: WP_002293840.1 or UKI_RS10230 or UKI_RS14135 or WP_010782557.1 or UKI_RS09210 or UKI_RS10355 or UKI_RS05380 or WP_002305593.1 or UKI_RS14150 or E6A31_RS02535 or WP_002296967.1 or UKI_RS05385 or E6A31_RS02705 or WP_002294677.1
   MetaNetX MNXR68225

2. alpha-D-Glucose 6-phosphate ketol-isomerase, EC 5.3.1.9
   D-Glucose 6-phosphate ⇌ beta-D-glucose 6-phosphate  (cytosol)
   Genes: E6A31_RS08105 or UKI_RS15350
   MetaNetX MNXR69084

3. beta-D-Glucose 6-phosphate ketol-isomerase, EC 5.3.1.9
   beta-D-glucose 6-phosphate ⇌ D-Fructose 6-phosphate  (cytosol)
   Genes: UKI_RS15350 or E6A31_RS08105
   MetaNetX MNXR82946

4. Phosphofructokinase, EC 2.7.1.11
   ATP + D-Fructose 6-phosphate → ADP + D-Fructose 1,6-bisphosphate + H+  (cytosol)
   Genes: 1158648.3.999_22.peg
   MetaNetX MNXR102507

5. Fructose-Bisphosphate Aldolase, EC 4.1.2.13
   D-Fructose 1,6-bisphosphate ⇌ Dihydroxyacetone phosphate + Glyceraldehyde 3-phosphate  (cytosol)
   Genes: 1158648.3.1425_5.peg or 1158648.3.742_5.peg
   Rhea 14732; KEGG R01068; MetaNetX MNXR99459

6. Triose-Phosphate Isomerase, EC 5.3.1.1
   Dihydroxyacetone phosphate ⇌ Glyceraldehyde 3-phosphate  (cytosol)
   Genes: 1158648.3.2550_45.peg
   KEGG R01015; MetaNetX MNXR104918

7. Glyceraldehyde-3-Phosphate Dehydrogenase, EC 1.2.1.12, 1.2.1.59
   Glyceraldehyde 3-phosphate + NAD+ + phosphate ⇌ 3-Phospho-D-glyceroyl phosphate + H+ + NADH  (cytosol)
   Genes: 1158648.3.2112_11.peg or 1158648.3.2552_11.peg
   Rhea 10303; KEGG R01061; MetaNetX MNXR100040

8. Diphosphoglyceromutase, EC 5.4.2.4
   3-Phospho-D-glyceroyl phosphate ⇌ 2,3-bisphosphonato-D-glycerate(5-) + H+  (cytosol)
   Genes: UKI_RS09860 or WP_002286827.1
   MetaNetX MNXR97765

9. Phosphoglycerate Kinase, EC 2.7.2.3
   3-Phospho-D-glycerate + ATP ⇌ 3-Phospho-D-glyceroyl phosphate + ADP  (cytosol)
   Genes: 1158648.3.2551_30.peg
   Rhea 14804; KEGG R01512; MetaNetX MNXR102538

10. Fructose-Bisphosphatase, EC 3.1.3.11
   D-Fructose 1,6-bisphosphate + H2O → D-Fructose 6-phosphate + phosphate  (cytosol)
   Genes: 1158648.3.2580_9.peg
   MetaNetX MNXR99465

11. Glucose-6-Phosphate Isomerase, EC 5.3.1.9
   D-Glucose 6-phosphate ⇌ D-Fructose 6-phosphate  (cytosol)
   Genes: 1158648.3.1673_27.peg
   MetaNetX MNXR102535

12. phosphoglucomutase, EC 5.4.2.2
   beta D-Glucose 1-phosphate ⇌ beta-D-glucose 6-phosphate  (cytosol)
   Genes: (pgmB or UKI_RS04150 or pgmB or UKI_RS12345 or UKI_RS06505 or UKI_RS14330 or UKI_RS10430) or (UKI_RS14330 or UKI_RS06505 or UKI_RS10430 or pgmB or UKI_RS12345 or UKI_RS04150 or pgmB)
   MetaNetX MNXR6562

13. Phosphoglucomutase, EC 5.4.2.2, 5.4.2.5, 5.4.2.8
   D-Glucose 1-phosphate ⇌ D-Glucose 6-phosphate  (cytosol)
   Genes: (WP_002313517.1 or UKI_RS05370) or (UKI_RS14330 or UKI_RS10430 or UKI_RS06505 or UKI_RS04150 or pgmB or UKI_RS12345 or pgmB)
   KEGG R08639; MetaNetX MNXR102548

14. Salicin 6 phosphate glucohydrolase, EC 3.2.1.86
   H2O + Salicin 6-phosphate → 2-(Hydroxymethyl)phenol + beta-D-glucose 6-phosphate  (cytosol)
   Genes: (UKI_RS14150 or WP_002294677.1 or WP_002296967.1 or E6A31_RS02535 or UKI_RS05385 or E6A31_RS02705 or UKI_RS10230 or WP_002293840.1 or UKI_RS10355 or UKI_RS05380 or WP_002305593.1 or UKI_RS09210 or WP_010782557.1 or UKI_RS14135) or (UKI_RS10355 or UKI_RS05380 or WP_002305593.1 or UKI_RS14135 or WP_010782557.1 or UKI_RS09210 or UKI_RS10230 or WP_002293840.1 or WP_002294677.1 or UKI_RS05385 or WP_002296967.1 or E6A31_RS02535 or E6A31_RS02705 or UKI_RS14150)
   MetaNetX MNXR54928

15. Arbutin 6-phosphate glucohydrolase, EC 3.2.1.86
   Arbutin 6-phosphate + H2O → D-Glucose 6-phosphate + Hydroquinone  (cytosol)
   Genes: E6A31_RS02705 or WP_002296967.1 or E6A31_RS02535 or UKI_RS05385 or WP_002294677.1 or UKI_RS14150 or UKI_RS14135 or WP_010782557.1 or UKI_RS09210 or WP_002305593.1 or UKI_RS05380 or UKI_RS10355 or WP_002293840.1 or UKI_RS10230
   MetaNetX MNXR80352

16. Arbutin 6-phosphate glucohydrolase, EC 3.2.1.86
   Arbutin 6-phosphate + H2O → beta-D-glucose 6-phosphate + Hydroquinone  (cytosol)
   Genes: (E6A31_RS02705 or UKI_RS05385 or WP_002296967.1 or E6A31_RS02535 or WP_002294677.1 or UKI_RS14150 or WP_010782557.1 or UKI_RS09210 or UKI_RS14135 or WP_002305593.1 or UKI_RS05380 or UKI_RS10355 or WP_002293840.1 or UKI_RS10230) or (UKI_RS14150 or WP_002294677.1 or E6A31_RS02705 or E6A31_RS02535 or WP_002296967.1 or UKI_RS05385 or UKI_RS10230 or WP_002293840.1 or WP_002305593.1 or UKI_RS05380 or UKI_RS10355 or WP_010782557.1 or UKI_RS14135 or UKI_RS09210)
   MetaNetX MNXR79708

17. Acetyl Coenzyme A Synthetase, EC 6.2.1.1
   Acetate + ATP + CoA → Acetyl-CoA + AMP + Diphosphate  (cytosol)
   Rhea 23179; KEGG R00235; MetaNetX MNXR95413

18. pyruvate dehydrogenase (dihydrolipoamide) reversible, EC 2.3.1.12
   S-Acetyldihydrolipoamide + CoA ⇌ Acetyl-CoA + dihydrolipoamide  (cytosol)
   Genes: UKI_RS17795
   MetaNetX MNXR55828

19. pyruvate dehydrogenase (dihydrolipoamide dehydrogenase), EC 1.8.1.4
   dihydrolipoamide + NAD+ → H+ + lipoamide + NADH  (cytosol)
   Genes: UKI_RS17790 or UKI_RS09875
   MetaNetX MNXR55548

20. alpha-D-Hexose 1-phosphate 1,6-phosphomutase
   alpha-D-Hexose 1-phosphate ⇌ alpha-D-Hexose 6-phosphate  (cytosol)
   Genes: pgmB or UKI_RS06505 or UKI_RS14330 or UKI_RS10430 or pgmB or UKI_RS12345 or UKI_RS04150

21. alcohol dehydrogenase (ethanol), EC 1.1.1.1, 1.1.1.71
   Ethanol + NAD+ ⇌ Acetaldehyde + H+ + NADH  (cytosol)
   Genes: (UKI_RS13395 or E6A31_RS02965 or E6A31_RS13330 or UKI_RS09185 or WP_002303106.1 or E6A31_RS07065 or WP_002287572.1 or E6A31_RS00955) or (UKI_RS09185 or WP_002303106.1 or E6A31_RS07065 or E6A31_RS00955 or WP_002287572.1 or UKI_RS13395 or E6A31_RS02965 or E6A31_RS13330)
   Rhea 25293; KEGG R00754; MetaNetX MNXR95725

22. 6-phospho-beta-glucosidase, EC 3.2.1.86
   6-Phospho-beta-D-glucosyl-(1,4)-D-glucose + H2O → D-Glucose 6-phosphate + D-glucose  (cytosol)
   Genes: (WP_002293840.1 or UKI_RS10230 or UKI_RS14135 or WP_010782557.1 or UKI_RS09210 or UKI_RS10355 or UKI_RS05380 or WP_002305593.1 or UKI_RS14150 or WP_002296967.1 or E6A31_RS02535 or UKI_RS05385 or E6A31_RS02705 or WP_002294677.1) or (UKI_RS14150 or WP_002294677.1 or E6A31_RS02705 or UKI_RS05385 or WP_002296967.1 or E6A31_RS02535 or UKI_RS10230 or WP_002293840.1 or WP_002305593.1 or UKI_RS05380 or UKI_RS10355 or UKI_RS14135 or WP_010782557.1 or UKI_RS09210)
   MetaNetX MNXR93692

23. aldose 1-epimerase (glucose), reversible, EC 5.1.3.3
   beta D-glucose ⇌ D-glucose  (cytosol)
   Genes: UKI_RS14325 or E6A31_RS05295 or UKI_RS09770
   MetaNetX MNXR93728

24. Hexokinase (D-Glucose:ATP), EC 2.7.1.1, 2.7.1.2
   ATP + D-glucose → ADP + D-Glucose 6-phosphate + H+  (cytosol)
   Genes: UKI_RS15495 or WP_002288462.1
   Rhea 17828; KEGG R00299; MetaNetX MNXR100612

25. Enolase, EC 4.2.1.11
   D-Glycerate 2-phosphate ⇌ H2O + Phosphoenolpyruvate  (cytosol)
   Genes: 1158648.3.2549_3.peg
   Rhea 10167; KEGG R00658; MetaNetX MNXR97932

26. Pyruvate Kinase, EC 2.7.1.40
   ADP + H+ + Phosphoenolpyruvate → ATP + Pyruvate  (cytosol)
   Genes: 1158648.3.1000_36.peg
   Rhea 18160; KEGG R00200; MetaNetX MNXR103371

27. L-Lactate Dehydrogenase, EC 1.1.1.27
   L-lactate + NAD+ ⇌ H+ + NADH + Pyruvate  (cytosol)
   Genes: (E6A31_RS06465 or UKI_RS13295 or UKI_RS17065 or E6A31_RS12500) or (E6A31_RS06465 or UKI_RS17065 or UKI_RS13295 or E6A31_RS12500)
   Rhea 23447; KEGG R00703; MetaNetX MNXR101040

28. fructose-1-phosphate kinase, EC 2.7.1.56
   ATP + D-Fructose 1-phosphate → ADP + D-Fructose 1,6-bisphosphate + H+  (cytosol)
   Genes: ((UKI_RS13740 or pfkB or UKI_RS15945 or WP_002331209.1) and UKI_RS13740) or (E6A31_RS02120 or UKI_RS09765)
   MetaNetX MNXR2301

29. ATPD-glucose 6-phosphotransferase, EC 2.7.1.1
   ATP + beta D-glucose → ADP + beta-D-glucose 6-phosphate + H+  (cytosol)
   Genes: UKI_RS15495 or WP_002288462.1
   MetaNetX MNXR5673

30. Phosphofructokinase, EC 2.7.1.11
   ATP + D-Tagatose 6-phosphate → ADP + H+ + D-Tagatose 1,6-biphosphate  (cytosol)
   Genes: (UKI_RS13740 and (WP_002331209.1 or pfkB or UKI_RS13740 or UKI_RS15945)) or (UKI_RS12065 or pfkA) or (UKI_RS14560 or UKI_RS13460 or UKI_RS10380 or E6A31_RS02690) or ispE or (UKI_RS09765 or E6A31_RS02120)
   MetaNetX MNXR4173

31. Phosphoglycerate Mutase, EC 5.4.2.1, 5.4.2.11, 5.4.2.12
   D-Glycerate 2-phosphate ⇌ 3-Phospho-D-glycerate  (cytosol)
   Genes: 1158648.3.1831_33.peg or 1158648.3.676_33.peg or 1158648.3.68_33.peg
   Rhea 15904; KEGG R01518; MetaNetX MNXR102547

Subsystem: Glycolysis/gluconeogenesis